One subsystem of Path2Models BMID000000142831, a genome-scale metabolic model of Providencia stuartii (strain MRSN 2154): 17 reactions and 16 genes.
The model assigns no subsystems; reactions are grouped by the KEGG pathway of their KEGG reaction, so a group may be only a fragment of its pathway. Arrows are two-way because the pipeline did not curate directions.

1. Succinate-semialdehyde:NADP+ oxidoreductase, EC 1.2.1.16, 1.2.1.79
   2 H(+) + succinate(2-) + NADPH <-> 4-oxobutanoate + H2O + NADP(+)  (intracellular)
   Genes: S70_06450

2. 5-carboxymethyl-2-hydroxymuconic-semialdehyde:NADP+ oxidoreductase, EC 1.1.1.312, 1.2.1.45
   H(+) + H(+) + (3E)-5-oxopent-3-ene-1,2,5-tricarboxylate + NADPH <-> 5-Carboxymethyl-2-hydroxymuconic semialdehyde + H2O + NADP(+)  (intracellular)
   Genes: S70_06435

3. 3,4-Dihydroxyphenylacetate:oxygen 2,3-oxidoreductase (decyclizing), EC 1.13.11.15
   H(+) + 5-Carboxymethyl-2-hydroxymuconic semialdehyde <-> dioxygen + (3,4-dihydroxyphenyl)acetate  (intracellular)
   Genes: S70_06440

4. 4-hydroxyphenylacetate,NADH:oxygen oxidoreductase (3-hydroxylating), EC 1.14.14.9
   H2O + (3,4-dihydroxyphenyl)acetate + NAD(+) <-> H(+) + NADH(2-) + dioxygen + 4-hydroxyphenylacetate  (intracellular)
   Genes: S70_06520 or S70_06525

5. Succinate-semialdehyde:NAD+ oxidoreductase, EC 1.2.1.16, 1.2.1.24
   2 H(+) + NADH(2-) + succinate(2-) <-> 4-oxobutanoate + H2O + NAD(+)  (intracellular)
   Genes: S70_06450

6. 3,4-dihydroxyphenylethyleneglycol:NAD+ oxidoreductase, EC 1.1.1.1
   3,4-dihydroxyphenylethyleneglycol + NAD(+) <-> H(+) + NADH(2-) + 3,4-dihydroxymandelaldehyde  (intracellular)
   Genes: S70_00650 or S70_20825

7. 3-Hydroxyphenylacetate,NADH:oxygen oxidoreductase (3-hydroxylating), EC 1.14.14.9
   H2O + (3,4-dihydroxyphenyl)acetate + NAD(+) <-> H(+) + NADH(2-) + 3-hydroxyphenylacetate + dioxygen  (intracellular)
   Genes: S70_06520 or S70_06525

8. 5-carboxymethyl-2-hydroxymuconic-semialdehyde:NAD+ oxidoreductase, EC 1.1.1.312, 1.2.1.45, 1.2.1.60
   2 H(+) + NADH(2-) + (3E)-5-oxopent-3-ene-1,2,5-tricarboxylate <-> 5-Carboxymethyl-2-hydroxymuconic semialdehyde + H2O + NAD(+)  (intracellular)
   Genes: S70_06435

9. L-Tyrosine:oxygen oxidoreductase (deaminating), EC 1.4.3.2
   H(+) + H2O + dioxygen + L-tyrosine zwitterion <-> H(+) + NH4(+) + 3-(4-hydroxyphenyl)pyruvate + hydrogen peroxide  (intracellular)
   Genes: S70_01380 or S70_07945 or S70_16330 or S70_17215

10. L-tyrosine:2-oxoglutarate aminotransferase, EC 2.6.1.1, 2.6.1.5, 2.6.1.57, 2.6.1.9
   2-oxoglutarate + L-tyrosine zwitterion <-> 3-(4-hydroxyphenyl)pyruvate + L-glutamate  (intracellular)
   Genes: S70_17215 or S70_01380 or S70_16330 or S70_07945

11. L-tyrosine:pyruvate aminotransferase, EC 2.6.1.58
   pyruvate + L-tyrosine zwitterion <-> 3-(4-hydroxyphenyl)pyruvate + L-alanine zwitterion  (intracellular)
   Genes: S70_01380 or S70_07945 or S70_16330 or S70_17215

12. 4-hydroxy-2-oxo-heptandioate succinate semialdehyde-lyase (pyruvate-forming), EC 4.1.2.-, 4.1.2.n4
   4-oxobutanoate + pyruvate <-> 4-hydroxy-2-ketopimelate  (intracellular)
   Genes: S70_06460

13. R04895, EC 4.2.1.-
   2-oxohept-3-enedioate + H2O <-> 4-hydroxy-2-ketopimelate  (intracellular)
   Genes: S70_06455

14. R04131, EC 4.2.1.-
   H2O + 2-Oxohept-3-enedioate <-> 4-hydroxy-2-ketopimelate  (intracellular)
   Genes: S70_06455

15. 5-Carboxymethyl-2-hydroxymuconate delta2,delta4-2-oxo,delta3-isomerase, EC 5.3.3.10
   (3E)-5-oxopent-3-ene-1,2,5-tricarboxylate <-> 5-Carboxy-2-oxohept-3-enedioate  (intracellular)
   Genes: S70_06445

16. 5-oxopent-3-ene-1,2,5-tricarboxylate carboxy-lyase, EC 4.1.1.68
   H(+) + 5-Carboxy-2-oxohept-3-enedioate <-> CO(2) + 2-oxohept-3-enedioate  (intracellular)
   Genes: S70_06425 or S70_06430

17. R04134, EC 5.3.3.-
   2-oxohept-3-enedioate <-> 2-Oxohept-3-enedioate  (intracellular)
   Genes: S70_06425 or S70_06430

Subsystem: Tyrosine metabolism